AGORA2 Streptococcus agalactiae MRI Z1 212: Glyoxylate and dicarboxylate metabolism
Organism: Streptococcus agalactiae MRI Z1 212
4 reactions and 5 genes.

1. Glyoxylate Oxidase (GLXO1)
   glyoxylate + Water + Nicotinamide adenine dinucleotide -> 2 proton + Nicotinamide adenine dinucleotide - reduced + oxalate(2-)  (cytosol)
   Genes: WP_000323650.1

2. Glycolate dehydrogenase (NAD) (GLYCLTDx), EC 1.1.1.26
   glyoxylate + proton + Nicotinamide adenine dinucleotide - reduced -> glycolate + Nicotinamide adenine dinucleotide  (cytosol)
   Genes: (SAG0160_RS112560 and SAG0160_RS112560) or SAG0160_RS112560

3. Glycolate Dehydrogenase (NADP) (GLYCLTDy), EC 1.1.1.79
   glyoxylate + proton + Nicotinamide adenine dinucleotide phosphate - reduced -> glycolate + Nicotinamide adenine dinucleotide phosphate  (cytosol)
   Genes: SAG0160_RS112560 and SAG0160_RS112560

4. hydroxypyruvate isomerase (HPYRI), EC 5.3.1.22
   3-hydroxypyruvate <-> 2-Hydroxy-3-oxopropanoate  (cytosol)
   Genes: WP_000686152.1 or WP_000215993.1 or lacA